Microbial metabolism in diverse environments - Kocuria flava (part 1 of 2)
KEGG pathway kfv01120
Organism: Kocuria flava (Prokaryotes > Bacteria > Actinomycetota > Kocuria)
The steps and any description are KEGG's general ones. This genome's genes are matched to them by orthology.
Class: Pathway map

Pentose phosphate pathway (Pentose phosphate cycle) (module M00004, complete in this genome)
(1) beta-D-Glucose 6-phosphate <=> D-Glucono-1,5-lactone 6-phosphate. beta-D-Glucose 6-phosphate + NADP+ <=> D-Glucono-1,5-lactone 6-phosphate + NADPH + H+ (R02736, EC 1.1.1.363, 1.1.1.49). Catalysed by glucose-6-phosphate 1-dehydrogenase: AS188_02425, AS188_09655. Alternatively: beta-D-Glucose 6-phosphate + NAD+ <=> D-Glucono-1,5-lactone 6-phosphate + NADH + H+ (R10907, EC 1.1.1.363). Catalysed by glucose-6-phosphate 1-dehydrogenase: AS188_02425, AS188_09655.
(2) D-Glucono-1,5-lactone 6-phosphate <=> 6-Phospho-D-gluconate. D-Glucono-1,5-lactone 6-phosphate + H2O <=> 6-Phospho-D-gluconate (R02035, EC 3.1.1.31). Catalysed by 6-phosphogluconolactonase: AS188_09645.
(3) 6-Phospho-D-gluconate <=> D-Ribulose 5-phosphate. 6-Phospho-D-gluconate + NADP+ <=> D-Ribulose 5-phosphate + CO2 + NADPH + H+ (R01528, EC 1.1.1.44). Catalysed by 6-phosphogluconate dehydrogenase: AS188_01995, AS188_10565, AS188_12110, AS188_15135. Alternatively: 6-Phospho-D-gluconate + NAD+ <=> D-Ribulose 5-phosphate + CO2 + NADH + H+ (R10221, EC 1.1.1.343). Catalysed by 6-phosphogluconate dehydrogenase: AS188_01995, AS188_10565, AS188_12110, AS188_15135.
(4) D-Ribulose 5-phosphate <=> D-Xylulose 5-phosphate (R01529, EC 5.1.3.1). Catalysed by ribulose-phosphate 3-epimerase: AS188_09355.
(5) From the product of step 3: D-Ribulose 5-phosphate <=> D-Ribose 5-phosphate. D-Ribose 5-phosphate <=> D-Ribulose 5-phosphate (R01056, EC 5.3.1.6). Catalysed by ribose 5-phosphate isomerase B: AS188_12000.
(6) D-Ribose 5-phosphate + D-Xylulose 5-phosphate <=> Sedoheptulose 7-phosphate + D-Glyceraldehyde 3-phosphate. Sedoheptulose 7-phosphate + D-Glyceraldehyde 3-phosphate <=> D-Ribose 5-phosphate + D-Xylulose 5-phosphate (R01641, EC 2.2.1.1). Catalysed by transketolase: AS188_09670.
(7) Sedoheptulose 7-phosphate + D-Glyceraldehyde 3-phosphate <=> D-Erythrose 4-phosphate + D-Fructose 6-phosphate (R08575, EC 2.2.1.2). Catalysed by transaldolase: AS188_09665.
(8) D-Erythrose 4-phosphate + D-Xylulose 5-phosphate <=> D-Fructose 6-phosphate + D-Glyceraldehyde 3-phosphate. D-Fructose 6-phosphate + D-Glyceraldehyde 3-phosphate <=> D-Erythrose 4-phosphate + D-Xylulose 5-phosphate (R01067, EC 2.2.1.1). Catalysed by transketolase: AS188_09670.
(9) D-Fructose 6-phosphate <=> alpha-D-Glucose 6-phosphate. alpha-D-Glucose 6-phosphate <=> D-Fructose 6-phosphate (R13199, EC 5.3.1.9). Catalysed by glucose-6-phosphate isomerase: AS188_09660.
(10) alpha-D-Glucose 6-phosphate <=> beta-D-Glucose 6-phosphate (R02739, EC 5.1.3.15, 5.3.1.9). Catalysed by glucose-6-phosphate 1-epimerase: AS188_15400; glucose-6-phosphate isomerase: AS188_09660.

Benzoate degradation, benzoate => catechol / methylbenzoate => methylcatechol (module M00551, complete in this genome)
(1) Benzoate <=> (1R,6S)-1,6-Dihydroxycyclohexa-2,4-diene-1-carboxylate. Benzoate + NADH + H+ + Oxygen <=> (1R,6S)-1,6-Dihydroxycyclohexa-2,4-diene-1-carboxylate + NAD+ (R05621, EC 1.14.12.10). Catalysed by benzoate/toluate 1,2-dioxygenase subunit alpha: AS188_00010; benzoate/toluate 1,2-dioxygenase subunit beta: AS188_00015; benzoate/toluate 1,2-dioxygenase reductase component: AS188_00020.
(2) (1R,6S)-1,6-Dihydroxycyclohexa-2,4-diene-1-carboxylate <=> Catechol. (1R,6S)-1,6-Dihydroxycyclohexa-2,4-diene-1-carboxylate + NAD+ <=> Catechol + NADH + CO2 + H+ (R00813, EC 1.3.1.25). Catalysed by dihydroxycyclohexadiene carboxylate dehydrogenase: benD (AS188_00025).
(3) New starting compound: Toluate <=> cis-1,2-Dihydroxy-4-methylcyclohexa-3,5-diene-1-carboxylate. Toluate + Oxygen + NADH + H+ <=> cis-1,2-Dihydroxy-4-methylcyclohexa-3,5-diene-1-carboxylate + NAD+ (R05290, EC 1.14.12.-). Catalysed by benzoate/toluate 1,2-dioxygenase subunit alpha: AS188_00010; benzoate/toluate 1,2-dioxygenase subunit beta: AS188_00015; benzoate/toluate 1,2-dioxygenase reductase component: AS188_00020.
(4) cis-1,2-Dihydroxy-4-methylcyclohexa-3,5-diene-1-carboxylate <=> 4-Methylcatechol. cis-1,2-Dihydroxy-4-methylcyclohexa-3,5-diene-1-carboxylate + NAD+ <=> 4-Methylcatechol + CO2 + NADH + H+ (R05292, EC 1.3.1.67). Catalysed by dihydroxycyclohexadiene carboxylate dehydrogenase: benD.
(5) New starting compound: o-Toluate <=> 1,2-Dihydroxy-6-methylcyclohexa-3,5-dienecarboxylate. o-Toluate + Oxygen + NADH + H+ <=> 1,2-Dihydroxy-6-methylcyclohexa-3,5-dienecarboxylate + NAD+ (R05428, EC 1.14.12.-). Catalysed by benzoate/toluate 1,2-dioxygenase subunit alpha: AS188_00010; benzoate/toluate 1,2-dioxygenase subunit beta: AS188_00015; benzoate/toluate 1,2-dioxygenase reductase component: AS188_00020.
(6) 1,2-Dihydroxy-6-methylcyclohexa-3,5-dienecarboxylate <=> 2,3-Dihydroxytoluene. 1,2-Dihydroxy-6-methylcyclohexa-3,5-dienecarboxylate + NAD+ <=> 2,3-Dihydroxytoluene + NADH + CO2 + H+ (R05314, EC 1.3.1.68). Catalysed by dihydroxycyclohexadiene carboxylate dehydrogenase: benD.
(7) New starting compound: m-Methylbenzoate <=> 1,6-Dihydroxy-5-methylcyclohexa-2,4-dienecarboxylate. m-Methylbenzoate + NADH + Oxygen + H+ <=> 1,6-Dihydroxy-5-methylcyclohexa-2,4-dienecarboxylate + NAD+ (R05665, EC 1.14.12.-). Catalysed by benzoate/toluate 1,2-dioxygenase subunit alpha: AS188_00010; benzoate/toluate 1,2-dioxygenase subunit beta: AS188_00015; benzoate/toluate 1,2-dioxygenase reductase component: AS188_00020.
(8) 1,6-Dihydroxy-5-methylcyclohexa-2,4-dienecarboxylate <=> 2,3-Dihydroxytoluene. 1,6-Dihydroxy-5-methylcyclohexa-2,4-dienecarboxylate + NAD+ <=> 2,3-Dihydroxytoluene + CO2 + NADH + H+ (R05309, EC 1.3.1.-). Catalysed by dihydroxycyclohexadiene carboxylate dehydrogenase: benD.

Methylcitrate cycle (module M00982, complete in this genome)
(1) Oxaloacetate + Propanoyl-CoA <=> 2-Methylcitrate. 2-Methylcitrate + CoA <=> Propanoyl-CoA + Oxaloacetate + H2O (R00931, EC 2.3.3.5). Catalysed by 2-methylcitrate synthase: AS188_08760.
(2) 2-Methylcitrate <=> 2-Methyl-trans-aconitate. Reaction R11263. No gene is listed for this step.
(3) 2-Methyl-trans-aconitate <=> (Z)-But-2-ene-1,2,3-tricarboxylate. Reaction R11264. No gene is listed for this step.
Alternative to steps 2-3: 2-Methylcitrate <=> (Z)-But-2-ene-1,2,3-tricarboxylate. 2-Methylcitrate <=> (Z)-But-2-ene-1,2,3-tricarboxylate + H2O (R04424, EC 4.2.1.79). Catalysed by 2-methylcitrate dehydratase: AS188_08770.
(4) (Z)-But-2-ene-1,2,3-tricarboxylate <=> (2S,3R)-3-Hydroxybutane-1,2,3-tricarboxylate. (2S,3R)-3-Hydroxybutane-1,2,3-tricarboxylate <=> (Z)-But-2-ene-1,2,3-tricarboxylate + H2O (R04425, EC 4.2.1.99). Catalysed by aconitate hydratase A / 2-methylisocitrate dehydratase: acnA (AS188_09255).
(5) (2S,3R)-3-Hydroxybutane-1,2,3-tricarboxylate <=> Succinate. (2S,3R)-3-Hydroxybutane-1,2,3-tricarboxylate <=> Pyruvate + Succinate (R00409, EC 4.1.3.30). Catalysed by isocitrate/methylisocitrate lyase: AS188_14505; methylisocitrate lyase: AS188_08765.
(6) Succinate <=> Fumarate. Quinone + Succinate <=> Hydroquinone + Fumarate (R02164, EC 1.3.5.1). Catalysed by succinate dehydrogenase flavoprotein subunit: sdhA (AS188_01100), AS188_06955; succinate dehydrogenase iron-sulfur subunit: AS188_00765, AS188_01105, AS188_06950; succinate dehydrogenase cytochrome b subunit: AS188_00760, AS188_01095, AS188_06965; succinate dehydrogenase membrane anchor subunit: AS188_06960.
(7) Fumarate <=> (S)-Malate. (S)-Malate <=> Fumarate + H2O (R01082, EC 4.2.1.2). Catalysed by fumarate hydratase, class II: aspA (AS188_07115).
(8) (S)-Malate <=> Oxaloacetate. (S)-Malate + NAD+ <=> Oxaloacetate + NADH + H+ (R00342, EC 1.1.1.37). Catalysed by malate dehydrogenase: AS188_09165. Alternatively: (S)-Malate + Quinone <=> Oxaloacetate + Hydroquinone (R00361, EC 1.1.5.4). Catalysed by malate dehydrogenase (quinone): AS188_12560.

Dissimilatory nitrate reduction, nitrate => ammonia (module M00530, complete in this genome)
(1) Nitrate <=> Nitrite. Nitrite + Acceptor + H2O <=> Nitrate + Reduced acceptor (R00798, EC 1.7.99.-). Catalysed by assimilatory nitrate reductase electron transfer subunit: AS188_07910; nitrate reductase / nitrite oxidoreductase, alpha subunit: AS188_03200, AS188_05640; nitrate reductase / nitrite oxidoreductase, beta subunit: narY (AS188_03195), narY (AS188_05645); nitrate reductase gamma subunit: AS188_03185, AS188_05655. Alternatively: Nitrate + Hydroquinone <=> Nitrite + Quinone + H2O (R09497, EC 1.7.5.1). Catalysed by nitrate reductase / nitrite oxidoreductase, alpha subunit: AS188_03200, AS188_05640; nitrate reductase / nitrite oxidoreductase, beta subunit: narY; nitrate reductase gamma subunit: AS188_03185, AS188_05655.
(2) Nitrite <=> Ammonia. Ammonia + 3 NAD+ + 2 H2O <=> Nitrite + 3 NADH + 3 H+ (R00787, EC 1.7.1.15). Catalysed by nitrite reductase (NADH) large subunit: AS188_07920; nitrite reductase (NADH) small subunit: AS188_07925.

Phosphate acetyltransferase-acetate kinase pathway, acetyl-CoA => acetate (module M00579, complete in this genome)
(1) Acetyl-CoA <=> Acetyl phosphate. Acetyl-CoA + Orthophosphate <=> CoA + Acetyl phosphate (R00230, EC 2.3.1.8). Catalysed by phosphate acetyltransferase: AS188_01595.
(2) Acetyl phosphate <=> Acetate. ATP + Acetate <=> ADP + Acetyl phosphate (R00315, EC 2.7.2.1). Catalysed by acetate kinase: AS188_01600.

Reductive pentose phosphate cycle (Calvin cycle) (module M00165, partly present)
(1) CO2 + D-Ribulose 1,5-bisphosphate <=> 3-Phospho-D-glycerate. Reaction R00024. No gene is listed for this step.
(2) 3-Phospho-D-glycerate <=> 3-Phospho-D-glyceroyl phosphate. ATP + 3-Phospho-D-glycerate <=> ADP + 3-Phospho-D-glyceroyl phosphate (R01512, EC 2.7.2.3). Catalysed by phosphoglycerate kinase: pgk (AS188_09630).
(3) 3-Phospho-D-glyceroyl phosphate <=> D-Glyceraldehyde 3-phosphate. D-Glyceraldehyde 3-phosphate + Orthophosphate + NAD+ <=> 3-Phospho-D-glyceroyl phosphate + NADH + H+ (R01061, EC 1.2.1.12, 1.2.1.59). Catalysed by glyceraldehyde 3-phosphate dehydrogenase (phosphorylating): AS188_05775, AS188_09625; glyceraldehyde-3-phosphate dehydrogenase (NAD(P)+) (phosphorylating): AS188_15125. Alternatively: D-Glyceraldehyde 3-phosphate + Orthophosphate + NADP+ <=> 3-Phospho-D-glyceroyl phosphate + NADPH + H+ (R01063, EC 1.2.1.59). Catalysed by glyceraldehyde-3-phosphate dehydrogenase (NAD(P)+) (phosphorylating): AS188_15125.
(4) D-Glyceraldehyde 3-phosphate <=> Glycerone phosphate (R01015, EC 5.3.1.1). Catalysed by triosephosphate isomerase (TIM): AS188_09635.
(5) D-Glyceraldehyde 3-phosphate + Glycerone phosphate <=> D-Fructose 1,6-bisphosphate. D-Fructose 1,6-bisphosphate <=> Glycerone phosphate + D-Glyceraldehyde 3-phosphate (R01068, EC 4.1.2.13). Catalysed by fructose-bisphosphate aldolase, class II: AS188_01345.
(6) D-Fructose 1,6-bisphosphate <=> D-Fructose 6-phosphate. Reaction R00762. No gene is listed for this step.
(7) D-Fructose 6-phosphate + D-Glyceraldehyde 3-phosphate <=> D-Erythrose 4-phosphate + D-Xylulose 5-phosphate. Reaction R01067 (AS188_09670), as in step 8 of module M00004.
(8) D-Erythrose 4-phosphate + Glycerone phosphate <=> Sedoheptulose 1,7-bisphosphate. Sedoheptulose 1,7-bisphosphate <=> Glycerone phosphate + D-Erythrose 4-phosphate (R01829, EC 4.1.2.13). Catalysed by fructose-bisphosphate aldolase, class II: AS188_01345.
(9) From the product of step 7: D-Erythrose 4-phosphate + D-Fructose 6-phosphate <=> Sedoheptulose 7-phosphate + D-Glyceraldehyde 3-phosphate. Reaction R08575 (AS188_09665), as in step 7 of module M00004.
(10) From the product of step 8: Sedoheptulose 1,7-bisphosphate <=> Sedoheptulose 7-phosphate. Reaction R01845. No gene is listed for this step.
(11) Sedoheptulose 7-phosphate + D-Glyceraldehyde 3-phosphate <=> D-Ribose 5-phosphate + D-Xylulose 5-phosphate. Reaction R01641 (AS188_09670), as in step 6 of module M00004.
(12) D-Ribose 5-phosphate <=> D-Ribulose 5-phosphate. Reaction R01056 (AS188_12000), as in step 5 of module M00004.
(13) From the product of step 11: D-Xylulose 5-phosphate <=> D-Ribulose 5-phosphate. Reaction R01529 (AS188_09355), as in step 4 of module M00004.
(14) D-Ribulose 5-phosphate <=> D-Ribulose 1,5-bisphosphate. Reaction R01523. No gene is listed for this step.

Reductive citrate cycle (Arnon-Buchanan cycle) (module M00173, partly present)
(1) Acetyl-CoA <=> Pyruvate. Reaction R01196 or R10866. No gene is listed for this step.
(2) Pyruvate <=> Phosphoenolpyruvate. ATP + Pyruvate + H2O <=> AMP + Phosphoenolpyruvate + Orthophosphate (R00199, EC 2.7.9.2). Catalysed by pyruvate, water dikinase: AS188_05855.
(3) Phosphoenolpyruvate <=> Oxaloacetate. Orthophosphate + Oxaloacetate <=> H2O + Phosphoenolpyruvate + CO2 (R00345, EC 4.1.1.31). Catalysed by phosphoenolpyruvate carboxylase: AS188_01615.
Alternative to steps 2-3: Pyruvate <=> Oxaloacetate. ATP + Pyruvate + HCO3- <=> ADP + Orthophosphate + Oxaloacetate (R00344, EC 6.4.1.1). Catalysed by pyruvate carboxylase: AS188_08880.
(4) Oxaloacetate <=> (S)-Malate. Reaction R00342 (AS188_09165), as in step 8 of module M00982.
(5) (S)-Malate <=> Fumarate. Reaction R01082 (aspA), as in step 7 of module M00982.
(6) Fumarate <=> Succinate. Reaction R02164 (sdhA, AS188_06955, AS188_00765, AS188_01105, AS188_06950, AS188_00760, AS188_01095, AS188_06965, AS188_06960), as in step 6 of module M00982.
(7) Succinate <=> Succinyl-CoA. ATP + Succinate + CoA <=> ADP + Orthophosphate + Succinyl-CoA (R00405, EC 6.2.1.5). Catalysed by succinyl-CoA synthetase alpha subunit: AS188_06695; succinyl-CoA synthetase beta subunit: AS188_06690.
(8) Succinyl-CoA <=> 2-Oxoglutarate. Reaction R01197. No gene is listed for this step.
(9) 2-Oxoglutarate <=> Isocitrate. Isocitrate + NADP+ <=> 2-Oxoglutarate + CO2 + NADPH + H+ (R00267, EC 1.1.1.42). Catalysed by isocitrate dehydrogenase: AS188_06870.
(10) Isocitrate <=> cis-Aconitate. Isocitrate <=> cis-Aconitate + H2O (R01900, EC 4.2.1.3). Catalysed by aconitate hydratase A / 2-methylisocitrate dehydratase: acnA.
(11) cis-Aconitate <=> Citrate. Citrate <=> cis-Aconitate + H2O (R01325, EC 4.2.1.3). Catalysed by aconitate hydratase A / 2-methylisocitrate dehydratase: acnA.
(12) Citrate <=> (3S)-Citryl-CoA. Reaction R01322. No gene is listed for this step.
(13) (3S)-Citryl-CoA <=> Oxaloacetate + Acetyl-CoA. Reaction R00354. No gene is listed for this step.

Phenylacetate degradation, phenylaxetate => acetyl-CoA/succinyl-CoA (module M00878, partly present)
(1) Phenylacetic acid <=> Phenylacetyl-CoA. ATP + Phenylacetic acid + CoA <=> AMP + Diphosphate + Phenylacetyl-CoA (R02539, EC 6.2.1.30). Catalysed by phenylacetate-CoA ligase: AS188_01180.
(2) Phenylacetyl-CoA <=> 2-(1,2-Epoxy-1,2-dihydrophenyl)acetyl-CoA. Phenylacetyl-CoA + Oxygen + NADPH + H+ <=> 2-(1,2-Epoxy-1,2-dihydrophenyl)acetyl-CoA + H2O + NADP+ (R09838, EC 1.14.13.149). Catalysed by ring-1,2-phenylacetyl-CoA epoxidase subunit PaaA: AS188_01190; ring-1,2-phenylacetyl-CoA epoxidase subunit PaaB: AS188_01195; ring-1,2-phenylacetyl-CoA epoxidase subunit PaaC: AS188_01200; ring-1,2-phenylacetyl-CoA epoxidase subunit PaaD: AS188_01205; ring-1,2-phenylacetyl-CoA epoxidase subunit PaaE: AS188_01210.
(3) 2-(1,2-Epoxy-1,2-dihydrophenyl)acetyl-CoA <=> 2-Oxepin-2(3H)-ylideneacetyl-CoA (R09837, EC 5.3.3.18). Catalysed by 2-(1,2-epoxy-1,2-dihydrophenyl)acetyl-CoA isomerase: AS188_15825.
(4) 2-Oxepin-2(3H)-ylideneacetyl-CoA <=> 3-Oxo-5,6-dehydrosuberyl-CoA semialdehyde. 2-Oxepin-2(3H)-ylideneacetyl-CoA + H2O <=> 3-Oxo-5,6-dehydrosuberyl-CoA semialdehyde (R09836, EC 3.3.2.12). Catalysed by oxepin-CoA hydrolase / 3-oxo-5,6-dehydrosuberyl-CoA semialdehyde dehydrogenase: AS188_01170.
(5) 3-Oxo-5,6-dehydrosuberyl-CoA semialdehyde <=> 3-Oxo-5,6-dehydrosuberyl-CoA. 3-Oxo-5,6-dehydrosuberyl-CoA semialdehyde + NADP+ + H2O <=> 3-Oxo-5,6-dehydrosuberyl-CoA + NADPH + H+ (R09820, EC 1.2.1.91). Catalysed by oxepin-CoA hydrolase / 3-oxo-5,6-dehydrosuberyl-CoA semialdehyde dehydrogenase: AS188_01170.
(6) 3-Oxo-5,6-dehydrosuberyl-CoA <=> 5-Carboxy-2-pentenoyl-CoA. 3-Oxo-5,6-dehydrosuberyl-CoA + CoA <=> 5-Carboxy-2-pentenoyl-CoA + Acetyl-CoA (R09839, EC 2.3.1.223). Catalysed by 2-(1,2-epoxy-1,2-dihydrophenyl)acetyl-CoA isomerase: AS188_15825.
(7) 5-Carboxy-2-pentenoyl-CoA <=> (3S)-3-Hydroxyadipyl-CoA. 5-Carboxy-2-pentenoyl-CoA + H2O <=> (3S)-3-Hydroxyadipyl-CoA (R06942, EC 4.2.1.17). Catalysed by enoyl-CoA hydratase: AS188_01390.
(8) (3S)-3-Hydroxyadipyl-CoA <=> 3-Oxoadipyl-CoA. (3S)-3-Hydroxyadipyl-CoA + NAD+ <=> 3-Oxoadipyl-CoA + NADH + H+ (R06941, EC 1.1.1.157). Catalysed by 3-hydroxybutyryl-CoA dehydrogenase: AS188_02280, AS188_15775, AS188_15805.
(9) 3-Oxoadipyl-CoA <=> Succinyl-CoA. Reaction R00829. No gene is listed for this step.

Denitrification, nitrate => nitrogen (module M00529, partly present)
(1) Nitrate <=> Nitrite. Reaction R00798 (AS188_07910, AS188_03200, AS188_05640, narY, AS188_03185, AS188_05655), as in step 1 of module M00530.
(2) Nitrite <=> Nitric oxide. Nitric oxide + H2O + Ferricytochrome c <=> Nitrite + Ferrocytochrome c + H+ (R00783, EC 1.7.2.1). Catalysed by nitrite reductase (NO-forming): AS188_03240, AS188_05585. Alternatively: Nitric oxide + H2O + Oxidized azurin <=> Nitrite + Reduced azurin + H+ (R00785, EC 1.7.2.1). Catalysed by nitrite reductase (NO-forming): AS188_03240, AS188_05585.
(3) Nitric oxide <=> Nitrous oxide. 2 Nitric oxide + 2 Ferrocytochrome c + 2 H+ <=> Nitrous oxide + 2 Ferricytochrome c + H2O (R00294, EC 1.7.2.5). Catalysed by nitric oxide reductase subunit B: AS188_03135.
(4) Nitrous oxide <=> Nitrogen. Reaction R02804. No gene is listed for this step.

Assimilatory sulfate reduction, sulfate => H2S (module M00176, partly present)
(1) Sulfate <=> Adenylyl sulfate. ATP + Sulfate <=> Diphosphate + Adenylyl sulfate (R00529, EC 2.7.7.4). Catalysed by sulfate adenylyltransferase subunit 1: AS188_01515; sulfate adenylyltransferase subunit 2: AS188_01520.
(2) Adenylyl sulfate <=> 3'-Phosphoadenylyl sulfate. Reaction R00509. No gene is listed for this step.
(3) 3'-Phosphoadenylyl sulfate <=> Sulfite. Thioredoxin + 3'-Phosphoadenylyl sulfate <=> Thioredoxin disulfide + Sulfite + Adenosine 3',5'-bisphosphate (R02021, EC 1.8.4.8). Catalysed by phosphoadenosine phosphosulfate reductase: AS188_01525.
(4) Sulfite <=> Hydrogen sulfide. Hydrogen sulfide + 6 Oxidized ferredoxin + 3 H2O <=> Sulfite + 6 Reduced ferredoxin + 6 H+ (R00859, EC 1.8.7.1). Catalysed by sulfite reductase (ferredoxin): AS188_01530.

Catechol ortho-cleavage, catechol => 3-oxoadipate (module M00568, partly present)
(1) Catechol <=> cis,cis-Muconate. Catechol + Oxygen <=> cis,cis-Muconate (R00817, EC 1.13.11.1). Catalysed by catechol 1,2-dioxygenase: AS188_10305.
(2) cis,cis-Muconate <=> (S)-5-Oxo-2,5-dihydrofuran-2-acetate. Reaction R06989. No gene is listed for this step.
(3) (S)-5-Oxo-2,5-dihydrofuran-2-acetate <=> 2-Oxo-2,3-dihydrofuran-5-acetate (R06990, EC 5.3.3.4). Catalysed by muconolactone D-isomerase: AS188_00035, AS188_10295.
(4) 2-Oxo-2,3-dihydrofuran-5-acetate <=> 3-Oxoadipate. Reaction R02991. No gene is listed for this step.

Further reactions
Acetyl-CoA <=> Malonyl-CoA. ATP + Acetyl-CoA + HCO3- <=> ADP + Orthophosphate + Malonyl-CoA (R00742, EC 6.4.1.2). Catalysed by acetyl-CoA carboxylase, biotin carboxylase subunit: AS188_04215; acetyl-CoA carboxylase biotin carboxyl carrier protein: AS188_04220; acetyl-CoA/propionyl-CoA/long-chain acyl-CoA carboxylase, biotin carboxylase, biotin carboxyl carrier protein: AS188_04520, AS188_07980.
3-Hydroxypropionyl-CoA <=> Propenoyl-CoA. 3-Hydroxypropionyl-CoA <=> Propenoyl-CoA + H2O (R03045, EC 4.2.1.17). Catalysed by enoyl-CoA hydratase: AS188_01390.
Propanoyl-CoA <=> (S)-Methylmalonyl-CoA. ATP + Propanoyl-CoA + HCO3- <=> ADP + Orthophosphate + (S)-Methylmalonyl-CoA (R01859, EC 6.4.1.3). Catalysed by acetyl-CoA/propionyl-CoA/long-chain acyl-CoA carboxylase, biotin carboxylase, biotin carboxyl carrier protein: AS188_04520, AS188_07980; propionyl-CoA/long-chain acyl-CoA carboxylase carboxyl transferase subunit: AS188_08020.
Crotonoyl-CoA <=> (S)-3-Hydroxybutanoyl-CoA. (S)-3-Hydroxybutanoyl-CoA <=> Crotonoyl-CoA + H2O (R03026, EC 4.2.1.17). Catalysed by enoyl-CoA hydratase: AS188_01390.
Acetoacetyl-CoA <=> Acetyl-CoA. 2 Acetyl-CoA <=> CoA + Acetoacetyl-CoA (R00238, EC 2.3.1.9). Catalysed by acetyl-CoA C-acetyltransferase: AS188_00800, AS188_04280, AS188_08065.
Catechol <=> 2-Hydroxymuconate semialdehyde. Catechol + Oxygen <=> 2-Hydroxymuconate semialdehyde (R00816, EC 1.13.11.2). Catalysed by catechol 2,3-dioxygenase: AS188_01940.
2-Hydroxymuconate <=> gamma-Oxalocrotonate (R03966, EC 5.3.2.6). Catalysed by 4-oxalocrotonate tautomerase: AS188_01015.
4-Methylcatechol <=> 2-Hydroxy-5-methyl-cis,cis-muconic semialdehyde. 4-Methylcatechol + Oxygen <=> 2-Hydroxy-5-methyl-cis,cis-muconic semialdehyde (R05295, EC 1.13.11.2). Catalysed by catechol 2,3-dioxygenase: AS188_01940.
2-Hydroxy-5-methyl-cis,cis-muconate <=> 2-Oxo-5-methyl-cis-muconate (R05389, EC 5.3.2.6). Catalysed by 4-oxalocrotonate tautomerase: AS188_01015.
Oxaloacetate + Acetyl-CoA <=> Citrate. Citrate + CoA <=> Acetyl-CoA + H2O + Oxaloacetate (R00351, EC 2.3.3.1, 2.3.3.5). Catalysed by citrate synthase: gltA (AS188_13375); 2-methylcitrate synthase: AS188_08760.
Isocitrate <=> Oxalosuccinate. Isocitrate + NADP+ <=> Oxalosuccinate + NADPH + H+ (R01899, EC 1.1.1.42). Catalysed by isocitrate dehydrogenase: AS188_06870.
Oxalosuccinate <=> 2-Oxoglutarate. Oxalosuccinate <=> 2-Oxoglutarate + CO2 (R00268, EC 1.1.1.42). Catalysed by isocitrate dehydrogenase: AS188_06870.
2-Oxoglutarate <=> L-Glutamate. L-Glutamate + NADP+ + H2O <=> 2-Oxoglutarate + Ammonia + NADPH + H+ (R00248, EC 1.4.1.13, 1.4.1.4). Catalysed by glutamate dehydrogenase (NADP+): AS188_14605; glutamate synthase (NADPH) large chain: AS188_09435; glutamate synthase (NADPH) small chain: gltD (AS188_09440).
5-Aminopentanoate <=> 5-Oxopentanoate. 5-Aminopentanoate + 2-Oxoglutarate <=> 5-Oxopentanoate + L-Glutamate (R02274, EC 2.6.1.48). Catalysed by 4-aminobutyrate aminotransferase / (S)-3-amino-2-methylpropionate transaminase / 5-aminovalerate transaminase: AS188_05905.
5-Oxopentanoate <=> Glutarate. 5-Oxopentanoate + NAD+ + H2O <=> Glutarate + NADH + H+ (R02401, EC 1.2.1.20). Catalysed by succinate-semialdehyde dehydrogenase / glutarate-semialdehyde dehydrogenase: AS188_01305, AS188_02155, AS188_05910, AS188_05925.
(S)-2-Hydroxyglutarate <=> 2-Oxoglutarate. (S)-2-Hydroxyglutarate + Quinone <=> 2-Oxoglutarate + Hydroquinone (R12217, EC 1.1.5.13). Catalysed by (S)-2-hydroxyglutarate dehydrogenase: AS188_03715.
Glutaryl-CoA <=> Crotonoyl-CoA. Glutaryl-CoA + Electron-transferring flavoprotein <=> Crotonoyl-CoA + Reduced electron-transferring flavoprotein + CO2 (R02488, EC 1.3.8.6). Catalysed by glutaryl-CoA dehydrogenase: AS188_01365, AS188_02260, AS188_02305, AS188_05245, AS188_15785, AS188_15830.
Glycine <=> L-Serine. 5,10-Methylenetetrahydrofolate + Glycine + H2O <=> Tetrahydrofolate + L-Serine (R00945, EC 2.1.2.1). Catalysed by glycine hydroxymethyltransferase: AS188_00365, AS188_03530, AS188_06915.
D-Glycerate <=> 2-Phospho-D-glycerate. D-Glycerate + ATP <=> 2-Phospho-D-glycerate + ADP (R08572, EC 2.7.1.165). Catalysed by glycerate 2-kinase: AS188_04890, AS188_10190.
2-Phospho-D-glycerate <=> Phosphoenolpyruvate. 2-Phospho-D-glycerate <=> Phosphoenolpyruvate + H2O (R00658, EC 4.2.1.11). Catalysed by enolase 1/2/3: eno (AS188_07010).
trans-Cinnamate <=> cis-3-(3-Carboxyethenyl)-3,5-cyclohexadiene-1,2-diol. trans-Cinnamate + Oxygen + NADH + H+ <=> cis-3-(3-Carboxyethenyl)-3,5-cyclohexadiene-1,2-diol + NAD+ (R06783, EC 1.14.12.19). Catalysed by 3-phenylpropionate/trans-cinnamate dioxygenase ferredoxin reductase component: AS188_11690; 3-phenylpropionate/trans-cinnamate dioxygenase ferredoxin component: AS188_03575.
Acetate <=> Acetyl-CoA. ATP + Acetate + CoA <=> AMP + Diphosphate + Acetyl-CoA (R00235, EC 6.2.1.1). Catalysed by acetyl-CoA synthetase: AS188_00755, AS188_06190, AS188_14775.
10-Formyltetrahydrofolate <=> 5,10-Methenyltetrahydrofolate. 5,10-Methenyltetrahydrofolate + H2O <=> 10-Formyltetrahydrofolate + H+ (R01655, EC 3.5.4.9). Catalysed by methylenetetrahydrofolate dehydrogenase (NADP+) / methenyltetrahydrofolate cyclohydrolase: AS188_06920.
5,10-Methenyltetrahydrofolate <=> 5,10-Methylenetetrahydrofolate. 5,10-Methylenetetrahydrofolate + NADP+ <=> 5,10-Methenyltetrahydrofolate + NADPH (R01220, EC 1.5.1.5). Catalysed by methylenetetrahydrofolate dehydrogenase (NADP+) / methenyltetrahydrofolate cyclohydrolase: AS188_06920.
Maleic acid <=> Fumarate (R01087, EC 5.2.1.1). Catalysed by maleate isomerase: AS188_01335, AS188_10275.
(2R)-3-Sulfolactate <=> 3-Sulfopyruvate. (2R)-3-Sulfolactate + NAD+ <=> 3-Sulfopyruvate + NADH + H+ (R07136, EC 1.1.1.37). Catalysed by malate dehydrogenase: AS188_09165.
L-Aspartate <=> 4-Phospho-L-aspartate. ATP + L-Aspartate <=> ADP + 4-Phospho-L-aspartate (R00480, EC 2.7.2.4). Catalysed by aspartate kinase: AS188_00640.
4-Phospho-L-aspartate <=> L-Aspartate 4-semialdehyde. L-Aspartate 4-semialdehyde + Orthophosphate + NADP+ <=> 4-Phospho-L-aspartate + NADPH + H+ (R02291, EC 1.2.1.11). Catalysed by aspartate-semialdehyde dehydrogenase: AS188_14255.
2-Hydroxy-5-carboxymethylmuconate semialdehyde <=> 5-Carboxymethyl-2-hydroxymuconate. 2-Hydroxy-5-carboxymethylmuconate semialdehyde + NAD+ + H2O <=> 5-Carboxymethyl-2-hydroxymuconate + NADH + H+ (R04418, EC 1.2.1.60). Catalysed by 5-carboxymethyl-2-hydroxymuconic-semialdehyde dehydrogenase: AS188_00910.
Ascorbate <=> L-Ascorbate 6-phosphate. Protein N(pi)-phospho-L-histidine + Ascorbate <=> Protein histidine + L-Ascorbate 6-phosphate (R07671, EC 2.7.1.194). Catalysed by ascorbate PTS system EIIA or EIIAB component: AS188_02045; ascorbate PTS system EIIC component: AS188_02040.
3-Oxopropanoate <=> Acetyl-CoA. 3-Oxopropanoate + CoA + NAD+ <=> Acetyl-CoA + CO2 + NADH + H+ (R00705, EC 1.2.1.18, 1.2.1.27). Catalysed by malonate-semialdehyde dehydrogenase (acetylating) / methylmalonate-semialdehyde dehydrogenase: AS188_02220, AS188_06730.
3-Oxopropanoate <=> Acetyl-CoA. 3-Oxopropanoate + CoA + NADP+ <=> Acetyl-CoA + CO2 + NADPH + H+ (R00706, EC 1.2.1.18). Catalysed by malonate-semialdehyde dehydrogenase (acetylating) / methylmalonate-semialdehyde dehydrogenase: AS188_02220, AS188_06730.
D-Fructose 6-phosphate <=> D-Fructose 1,6-bisphosphate. ATP + D-Fructose 6-phosphate <=> ADP + D-Fructose 1,6-bisphosphate (R00756, EC 2.7.1.11). Catalysed by ATP-dependent phosphofructokinase / diphosphate-dependent phosphofructokinase: AS188_10385, AS188_14200.
Ectoine <=> N(alpha)-Acetyl-L-2,4-diaminobutyrate. Ectoine + H2O <=> N(alpha)-Acetyl-L-2,4-diaminobutyrate (R09800, EC 3.5.4.44). Catalysed by ectoine hydrolase: AS188_01275.
Acetaldehyde <=> Acetate. Acetaldehyde + NAD+ + H2O <=> Acetate + NADH + H+ (R00710, EC 1.2.1.3). Catalysed by aldehyde dehydrogenase (NAD+): AS188_04315, AS188_11615.
Acetaldehyde <=> Acetate. Acetaldehyde + NADP+ + H2O <=> Acetate + NADPH + H+ (R00711, EC 1.2.1.-). Catalysed by aldehyde dehydrogenase: AS188_07995.
Glycolate <=> Glyoxylate. Glycolate + Oxygen <=> Glyoxylate + Hydrogen peroxide (R00475, EC 1.1.3.15). Catalysed by glycolate dehydrogenase FAD-linked subunit: AS188_05040.
Glycolate <=> Glyoxylate. Glycolate + Acceptor <=> Glyoxylate + Reduced acceptor (R00476, EC 1.1.99.14). Catalysed by glycolate dehydrogenase FAD-linked subunit: AS188_05040.
Succinate <=> Succinyl-CoA. Succinyl-CoA + Acetate <=> Acetyl-CoA + Succinate (R10343, EC 2.8.3.18). Catalysed by succinyl-CoA:acetate CoA-transferase: AS188_04105.
(S)-Malate <=> Glyoxylate. (S)-Malate + CoA <=> Acetyl-CoA + H2O + Glyoxylate (R00472, EC 2.3.3.9). Catalysed by malate synthase: AS188_04920, AS188_14500.
Pyruvate <=> Phosphoenolpyruvate. ATP + Pyruvate <=> ADP + Phosphoenolpyruvate (R00200, EC 2.7.1.40). Catalysed by pyruvate kinase: AS188_00150, AS188_09445, AS188_10380.
Pyruvate <=> Acetyl-CoA. Pyruvate + CoA + NAD+ <=> Acetyl-CoA + CO2 + NADH + H+ (R00209, EC 1.2.1.104). Catalysed by pyruvate dehydrogenase E1 component: AS188_12135; dihydrolipoyl dehydrogenase: AS188_09125; pyruvate dehydrogenase E2 component (dihydrolipoyllysine-residue acetyltransferase): AS188_09120.
Pyruvate + Succinate semialdehyde <=> 2,4-Dihydroxyhept-2-enedioate. Succinate semialdehyde + Pyruvate <=> 2,4-Dihydroxyhept-2-enedioate (R01647, EC 4.1.2.52). Catalysed by 4-hydroxy-2-oxoheptanedioate aldolase: AS188_00895.
Succinate semialdehyde <=> Succinate. Succinate semialdehyde + NAD+ + H2O <=> Succinate + NADH + H+ (R00713, EC 1.2.1.16). Catalysed by succinate-semialdehyde dehydrogenase / glutarate-semialdehyde dehydrogenase: AS188_01305, AS188_02155, AS188_05910, AS188_05925.
Succinate semialdehyde <=> Succinate. Succinate semialdehyde + NADP+ + H2O <=> Succinate + NADPH + H+ (R00714, EC 1.2.1.16, 1.2.1.79). Catalysed by succinate-semialdehyde dehydrogenase / glutarate-semialdehyde dehydrogenase: AS188_01305, AS188_02155, AS188_05910, AS188_05925.
(S)-3-Hydroxybutanoyl-CoA <=> Acetoacetyl-CoA. (S)-3-Hydroxybutanoyl-CoA + NADP+ <=> Acetoacetyl-CoA + NADPH + H+ (R01976, EC 1.1.1.157). Catalysed by 3-hydroxybutyryl-CoA dehydrogenase: AS188_02280, AS188_15775, AS188_15805.
